Pyrimidine metabolism in an organism or community that the file does not name
Subsystem of iRhto1108C (ranaabarghout/kinGEMs), a genome-scale metabolic model of an organism or community that the file does not name. It holds 3 reactions and 4 genes.
The model file names no subsystems; reactions are grouped by the subsystem or pathway that their identifiers have in BiGG, VMH, KEGG or MetaCyc, so a group may be only a fragment of its pathway.

1. dCMP deaminase (DCMPDA_c), EC 3.5.4.12
   dCMP + H2O + H+ -> dUMP + ammonium  (cytoplasm)
   Genes: DCD1 or rt8268

2. uridylate kinase (dUMP) (URIDK2i_c), EC 2.7.4.4
   ATP + dUMP -> ADP + dUDP  (cytoplasm)
   Genes: URA6

3. nucleoside triphosphatase (NTP7_c), EC 3.6.1.5
   H2O + UTP -> H+ + phosphate + UDP  (cytoplasm)
   Genes: YND1

Genes: DCD1, rt8268, YND1, URA6